Path2Models BMID000000141775: Reactions with no subsystem
Organism: Bifidobacterium longum subsp. longum (strain JDM301)
19 reactions and 20 genes.

- AH2 + fumarate(2-) ⇌ succinate(2-) + an oxidized electron acceptor in the intracellular. succinate:acceptor oxidoreductase (EC 1.3.99.1), encoded by BLJ_0793 or BLJ_0794.
- H(+) + succinate(2-) + cystathionine ⇌ L-cysteine zwitterion + O-succinyl-L-homoserinate(1-) in the intracellular. R02508 (EC 2.5.1.48), encoded by BLJ_0533.
- H(+) + thioredoxin + trioxidosulfanidosulfate(1-) + O-acetyl-L-serine zwitterion ⇌ thioredoxin disulfide + acetate + L-cysteine zwitterion + HSO(3)(-) in the intracellular. O3-acetyl-L-serine:thiosulfate 2-amino-2-carboxyethyltransferase (reducing, L-cysteine-forming) (EC 2.5.1.47, 2.5.1.49, 4.2.99.8), encoded by BLJ_0799.
- citrate ⇌ acetate + oxaloacetate in the intracellular. citrate oxaloacetate-lyase (forming acetate from the pro-S carboxymethyl group of citrate) (EC 4.1.3.6), encoded by BLJ_1565.
- H2O + cystathionine ⇌ homocysteine zwitterion + NH4(+) + pyruvate in the intracellular. Cystathionine L-homocysteine-lyase (deaminating) (EC 4.4.1.8), encoded by BLJ_1400 or BLJ_1513 or BLJ_1846.
- pyruvate + 2-Hydroxyethyl-ThPP ⇌ H(+) + 2-acetyllactate + Thiamine diphosphate in the intracellular. 2-Acetolactate pyruvate-lyase (carboxylating) (EC 2.2.1.6), encoded by BLJ_0373 or BLJ_0374.
- CoA + pyruvate + NAD(+) ⇌ NADH(2-) + CO(2) + acetyl-CoA(4-) in the intracellular. pyruvate:NAD+ 2-oxidoreductase (CoA-acetylating) (EC 1.2.1.-, 1.2.1.51, 1.2.4.1, 1.8.1.4, 2.3.1.12), encoded by BLJ_0626 or BLJ_0779.
- acetyl-CoA(4-) + Carboxybiotin-carboxyl-carrier protein ⇌ malonyl-CoA(5-) + Holo-[carboxylase] in the intracellular. Acetyl-CoA:carbon-dioxide ligase (ADP-forming) (EC 6.4.1.2), encoded by BLJ_1809.
- ATP + bicarbonate + Holo-[carboxylase] ⇌ Carboxybiotin-carboxyl-carrier protein + ADP + phosphate in the intracellular. biotin-carboxyl-carrier-protein:carbon-dioxide ligase (ADP-forming) (EC 6.3.4.14), encoded by BLJ_1809.
- CoA + 2-oxoglutarate + NAD(+) ⇌ NADH(2-) + CO(2) + succinyl-CoA(5-) in the intracellular. 2-Oxoglutarate dehydrogenase complex (EC 1.2.1.52, 1.2.4.2, 1.8.1.4, 2.3.1.61), encoded by BLJ_0626.
- 2 H(+) + 2-oxoglutarate + Enzyme N6-(lipoyl)lysine ⇌ CO(2) + [Dihydrolipoyllysine-residue succinyltransferase] S-succinyldihydrolipoyllysine in the intracellular. 2-oxoglutarate:[dihydrolipoyllysine-residue succinyltransferase]-lipoyllysine 2-oxidoreductase (decarboxylating, acceptor-succinylating) (EC 1.2.4.2), encoded by BLJ_0626.
- NAD(+) + (2R,3S)-3-isopropylmalate(2-) ⇌ NADH(2-) + CO(2) + 4-methyl-2-oxopentanoate in the intracellular. RXN-13158.c (EC 1.1.1.85), encoded by BLJ_0446.
- H2O + prop-2-ynal + NAD(+) ⇌ 2 H(+) + NADH(2-) + propynoate in the intracellular. 2-Propyn-1-al:NAD+ oxidoreductase (EC 1.2.1.3), encoded by BLJ_0565.
- 3 H(+) + 2 NADH(2-) + L-histidine zwitterion ⇌ L-histidinol(1+) + H2O + 2 NAD(+) in the intracellular. L-Histidinol:NAD+ oxidoreductase (EC 1.1.1.23), encoded by BLJ_1330.
- isocitrate(3-) ⇌ citrate in the intracellular. citrate hydroxymutase (EC 4.2.1.3), encoded by BLJ_1203.
- (2S)-2-isopropylmalate(2-) ⇌ (2R,3S)-3-isopropylmalate(2-) in the intracellular. 3-isopropylmalate dehydratase (EC 4.2.1.33), encoded by BLJ_1851 or BLJ_1850.
- glycine + L-tyrosine zwitterion + L-aspartate(1-) + L-lysinium(1+) + L-threonine zwitterion + L-isoleucine zwitterion + L-leucine zwitterion + L-valine zwitterion + L-argininium(1+) + L-asparagine zwitterion + glutamate(1-) + L-glutamine zwitterion + L-proline + L-histidine zwitterion + L-alanine zwitterion + L-serine + L-cysteine zwitterion + L-methionine zwitterion + L-phenylalanine + L-tryptophan zwitterion + AMP + GMP(3-) + CMP + UMP(2-) + dAMP + dGMP(2-) + dCMP(2-) + dTMP + glycogen + ATP → ADP + phosphate + biomass in the biomass. BIOMASS_REACTION, no gene assigned.
- 2-iminoacetate + C15815 + L-tyrosine zwitterion ⇌ 4-methyl-5-(2-phosphonatooxyethyl)thiazole(2-) in the intracellular. R07465, encoded by BLJ_0645.
- 4-methyl-5-(2-phosphonatooxyethyl)thiazole(2-) ⇌ C15815 + 1-deoxy-D-xylulose 5-phosphate(2-) + L-tyrosine zwitterion in the intracellular. R07464, encoded by BLJ_0645.

Genes: BLJ_0793, BLJ_0794, BLJ_1809, BLJ_0799, BLJ_0565, BLJ_0373, BLJ_0374, BLJ_0645, BLJ_0533, BLJ_1400, BLJ_1513, BLJ_1846, BLJ_1203, BLJ_0626, BLJ_0779, BLJ_1565, BLJ_0446, BLJ_1851, BLJ_1850, BLJ_1330